Fructose and mannose metabolism in Salmonella enterica subsp enterica serovar Agona str 72 A 52
Subsystem of AGORA2 Salmonella enterica subsp enterica serovar Agona str 72 A 52, a genome-scale metabolic model of Salmonella enterica subsp enterica serovar Agona str 72 A 52, version 2.01. It holds 29 reactions and 58 genes.

- 2-(alpha-D-Mannosyl)-3-phosphoglycerate + H2O ⇌ H+ + 2(alpha-D-Mannosyl)-D-glycerate + phosphate in the cytosol. alpha-D-mannosyl-3-phosphoglycerate phosphohydrolase, encoded by WP_000127031.1.
- beta-D-Fructose 2-phosphate + H2O ⇌ D-Fructose + H+ + phosphate in the cytosol. D-Fructose 2-phosphate phosphatase, encoded by WP_000830109.1.
- ATP + D-Fructose → ADP + D-Fructose 6-phosphate + H+ in the cytosol. Hexokinase (D-Fructose:ATP) (EC 2.7.1.1, 2.7.1.4), encoded by SA72_RS20620 or WP_001219270.1.
- ADP + D-Fructose 6-phosphate ⇌ AMP + D-Fructose 1,6-bisphosphate + H+ in the cytosol. ADP:D-fructose-6-phosphate 1-phosphotransferase, encoded by SA72_RS12330 or SA72_RS21445 or WP_000844730.1 or WP_000350272.1 or WP_001520529.1.
- D-Mannitol 1-phosphate + NAD+ ⇌ D-Fructose 6-phosphate + H+ + NADH in the cytosol. mannitol-1-phosphate 5-dehydrogenase (EC 1.1.1.17), encoded by (WP_031602417.1 or SA72_RS24450) or (WP_031602417.1 or SA72_RS24450).
- D-Mannose 6-phosphate ⇌ D-Fructose 6-phosphate in the cytosol. Mannose-6-Phosphate Isomerase (EC 5.3.1.8), encoded by SA72_RS19105 or SA72_RS20640 or SA72_RS12975 or WP_001170625.1 or SA72_RS12870.
- NAD+ + D-Sorbitol 6-phosphate ⇌ D-Fructose 6-phosphate + H+ + NADH in the cytosol. sorbitol-6-phosphate dehydrogenase (EC 1.1.1.140), encoded by SA72_RS18530 or SA72_RS18530.
- ATP + D-Fructose → ADP + D-Fructose 1-phosphate + H+ in the cytosol. Ketohexokinase (EC 2.7.1.3), encoded by SA72_RS20910.
- D-Fructose 1-phosphate ⇌ Dihydroxyacetone phosphate + D-Glyceraldehyde in the cytosol. D-Fructose 1-Phosphate D-Glyceraldehyde-3-Phosphate-Lyase (EC 4.1.2.13), encoded by SA72_RS08530.
- L-Fuculose 1-phosphate ⇌ Dihydroxyacetone phosphate + (S)-lactaldehyde in the cytosol. L-fuculose 1-phosphate aldolase (EC 4.1.2.17), encoded by SA72_RS08080 or SA72_RS10570.
- L-Rhamnulose 1-phosphate ⇌ Dihydroxyacetone phosphate + (S)-lactaldehyde in the cytosol. Rhamnulose-1-phosphate aldolase (EC 4.1.2.19), encoded by SA72_RS20510 or WP_001179685.1.
- ATP + D-Glyceraldehyde → ADP + Glyceraldehyde 3-phosphate + H+ in the cytosol. Triokinase (EC 2.7.1.28), encoded by SA72_RS19290 or WP_000706369.1 or SA72_RS08010 or SA72_RS15535 or WP_000706331.1.
- D-glucose ⇌ D-Fructose in the cytosol. xylose isomerase (EC 5.3.1.5), encoded by (WP_001149561.1 or SA72_RS24315) or (WP_000790027.1 or SA72_RS10225).
- ATP + Erythritol ⇌ ADP + D-Erythritol 4-phosphate in the cytosol. ATP:erythritol 4-phosphotransferase, encoded by SA72_RS20715 or WP_000136808.1.
- beta-D-fructofuranose 2,6-bisphosphate(4-) + H2O → D-Fructose 6-phosphate + phosphate in the cytosol. Fructose-2, 6-Bisphosphate 2-Phosphatase (EC 3.1.3.46), encoded by SA72_RS23515 or SA72_RS20810 or SA72_RS19440.
- L-fucose ⇌ L-fuculose in the cytosol. L-fucose isomerase (EC 5.3.1.25), encoded by SA72_RS08090 or WP_000724126.1.
- ATP + L-fuculose → ADP + L-Fuculose 1-phosphate + H+ in the cytosol. L-fuculokinase (EC 2.7.1.51), encoded by WP_010835173.1 or SA72_RS08095.
- ATP + L-fucose → ADP + L-Fucose 1-phosphate + H+ in the cytosol. Fucokinase (EC 2.7.1.52), encoded by SA72_RS25330 or WP_000091249.1.
- GDP + H+ + D-Mannose 1-phosphate → GDP-alpha-D-mannose(2-) + phosphate in the cytosol. Mannose-1-Phosphate Guanylyltransferase (GDP) (EC 2.7.7.22), encoded by (SA72_RS12870 or SA72_RS12975) or (SA72_RS12975 or SA72_RS12870).
- GDP-alpha-D-mannose(2-) → GDP-4-dehydro-6-deoxy-alpha-D-mannose(2-) + H2O in the cytosol. GDP-D-Mannose Dehydratase (EC 4.2.1.47), encoded by WP_000048160.1 or SA72_RS12850.
- GDP-4-dehydro-6-deoxy-alpha-D-mannose(2-) + H+ + NADPH → GDP-L-fucose(2-) + NADP+ in the cytosol. GDP-L-Fucose Synthase (EC 1.1.1.271), encoded by SA72_RS12855.
- H2O + mannotriose (beta-1,4) ⇌ D-Galactose + Melibiose in the cytosol. Alpha-galactosidase (EC 3.2.1.22), encoded by SA72_RS11795.
- D-Mannitol + NAD+ ⇌ H+ + D-Mannose + NADH in the cytosol. mannitol:NAD+ 1-oxidoreductase, encoded by WP_000965537.1.
- ATP + D-Mannose → ADP + H+ + D-Mannose 6-phosphate in the cytosol. Hexokinase (D-Mannose:ATP) (EC 2.7.1.1, 2.7.1.7), no gene assigned.
- D-Mannose 1-phosphate ⇌ D-Mannose 6-phosphate in the cytosol. Phosphomannomutase (EC 5.4.2.8), encoded by SA72_RS12980 or WP_001103634.1 or SA72_RS12875.
- L-Rhamnose ⇌ L-Rhamnulose in the cytosol. L-rhamnose isomerase (EC 5.3.1.14), encoded by (WP_000211462.1 or SA72_RS20515) or (WP_000211462.1 or SA72_RS20515).
- ATP + L-Rhamnulose → ADP + H+ + L-Rhamnulose 1-phosphate in the cytosol. rhamnulokinase (EC 2.7.1.5), encoded by SA72_RS20520 or WP_000143953.1.
- NAD+ + D-glucitol → D-Fructose + H+ + NADH in the cytosol. D-Sorbitol Dehydrogenase (D-Fructose Producing) (EC 1.1.1.14, 1.1.1.15), no gene assigned.
- H2O + NAD+ + Salicylaldehyde ⇌ 2 H+ + NADH + Salicylic acid, o-Hydroxybenzoic acid in the cytosol. salicylaldehyde:NAD+ oxidoreductase, encoded by SA72_RS11225 or WP_001289141.1 or WP_000799940.1.

Genes: SA72_RS12330, SA72_RS21445, WP_000844730.1, WP_000350272.1, WP_001520529.1, WP_000127031.1, WP_000830109.1, SA72_RS20715, WP_000136808.1, SA72_RS08530, SA72_RS23515, SA72_RS20810, SA72_RS19440, SA72_RS08090, WP_000724126.1, WP_010835173.1, SA72_RS08095, SA72_RS08080, SA72_RS10570, SA72_RS25330, WP_000091249.1, SA72_RS12855, WP_000048160.1, SA72_RS12850, SA72_RS20620, WP_001219270.1, SA72_RS20910, WP_031602417.1, SA72_RS24450, SA72_RS12870, SA72_RS12975, SA72_RS19105, SA72_RS20640, WP_001170625.1, SA72_RS11795, WP_000965537.1, SA72_RS12980, WP_001103634.1, SA72_RS12875, WP_000211462.1, SA72_RS20515, SA72_RS20520, WP_000143953.1, SA72_RS20510, WP_001179685.1, SA72_RS18530, SA72_RS11225, WP_001289141.1, WP_000799940.1, SA72_RS19290, WP_000706369.1, SA72_RS08010, SA72_RS15535, WP_000706331.1, WP_001149561.1, SA72_RS24315, WP_000790027.1, SA72_RS10225